Starch and sucrose metabolism in an organism or community that the file does not name
Subsystem of L_salivarius (behzadk/ParaGEM), a genome-scale metabolic model of an organism or community that the file does not name. It holds 3 reactions and 3 genes.
The model file names no subsystems; reactions are grouped by the subsystem or pathway that their identifiers have in BiGG, VMH, KEGG or MetaCyc, so a group may be only a fragment of its pathway.

- ATP + H2O + Cellobiose => ADP + D-Glucose 6-phosphate + D-Glucose + H+ in the cytosol. Beta-glucoside kinase, encoded by KRM68718_1.
- H2O + Maltose => 2 D-Glucose in the cytosol. Alpha glucosidase (EC 3.2.1.20), encoded by KRM69391_1.
- Maltose + Phosphate => D-Glucose + Beta D Glucose 1 phosphate in the cytosol. Maltose phosphorylase (EC 2.4.1.8), encoded by KRM69272_1.

Genes: KRM68718_1, KRM69391_1, KRM69272_1